Path2Models BMID000000141129: Biosynthesis of vancomycin group antibiotics
Organism: Meiothermus silvanus (strain ATCC 700542 / DSM 9946 / VI-R2)
1 reaction and 3 genes.
The model assigns no subsystems; reactions are grouped by the KEGG pathway of their KEGG reaction, so a group may be only a fragment of its pathway. Arrows are two-way because the pipeline did not curate directions.

1. dTDPglucose 4,6-hydro-lyase, EC 4.2.1.46
   H2O + dTDP-4-dehydro-6-deoxy-alpha-D-glucose <-> dTDP-alpha-D-glucose  (intracellular)
   Genes: Mesil_2749 or Mesil_2751 or MetaCyc_GJ9Q_2798_MONOMER

Genes: Mesil_2749, Mesil_2751, MetaCyc_GJ9Q_2798_MONOMER